Organism: Bos taurus
Category: Metabolic
Propagated by homology from PW042866

## Summary
A triglyceride (TG, triacylglycerol, TAG, or triacylglyceride) is an ester derived from glycerol and three fatty acids. Triglycerides are the main constituents of body fat in humans and other animals, as well as vegetable fat. They are also present in the blood to enable the bidirectional transference of adipose fat and blood glucose from the liver, and are a major component of human skin oils. (Wikipedia) De novo biosynthesis of triglycerides is also known as the phosphatidic acid pathway, and it is mainly associated with the liver and adipose tissue. All membrane-localized enzymes are coloured dark green in the image. First, dihydroxyacetone phosphate (or glycerone phosphate) from glycolysis is used by the cytosolic enzyme glycerol-3-phosphate dehydrogenase [NAD(+)] to synthesize sn-glycerol 3-phosphate. Second, the mitochondrial outer membrane enzyme glycerol-3-phosphate acyltransferase esterifies an acyl-group to the sn-1 position of sn-glycerol 3-phosphate to form 1-acyl-sn-glycerol 3-phosphate (lysophosphatidic acid or LPA). The next three steps are localized to the endoplasmic reticulum membrane. The enzyme 1-acyl-sn-glycerol-3-phosphate acyltransferase converts LPA into phosphatidic acid (1,2-diacyl-sn-glycerol 3-phosphate) by esterifying an acyl-group to the sn-2 position of the glycerol backbone. Next, magnesium-dependent phosphatidate phosphatase catalyzes the conversion of phosphatidic acid into diacylglycerol. Last, the enzyme diacylglycerol O-acyltransferase synthesizes triacylglycerol from diacylglycerol and a fatty acyl-CoA.

## Proteins
Glycerol-3-phosphate dehydrogenase [NAD(+)], cytoplasmic (GPD1, Q5EA88)

## Metabolites
Anteisotridecanoyl-CoA; Coenzyme A; DG(i-22:0/a-13:0/0:0); Dihydroxyacetone phosphate; Glycerol 3-phosphate; Heptadecanoyl-CoA; Hydrogen Ion; Isodocosanoyl-CoA; LysoPA(i-22:0/0:0); NAD; NADH; PA(i-22:0/a-13:0); Phosphate; TG(i-22:0/a-13:0/17:0); Water

## Reactions among these elements
1. Dihydroxyacetone phosphate + NADH => Glycerol 3-phosphate + NAD; catalysed by Glycerol-3-phosphate dehydrogenase [NAD(+)], cytoplasmic (GPD1)
2. Isodocosanoyl-CoA + Glycerol 3-phosphate => Coenzyme A + LysoPA(i-22:0/0:0); catalysed by Glycerol-3-phosphate acyltransferase (GNPAT)
3. LysoPA(i-22:0/0:0) + Anteisotridecanoyl-CoA => Coenzyme A + PA(i-22:0/a-13:0); catalysed by 1-Acyl-sn-glycerol-3-phosphate acyltransferase (AGPAT1)
4. PA(i-22:0/a-13:0) + Water => DG(i-22:0/a-13:0/0:0) + Phosphate; catalysed by Phosphatidate phosphatase
5. DG(i-22:0/a-13:0/0:0) + Heptadecanoyl-CoA => TG(i-22:0/a-13:0/17:0) + Coenzyme A; catalysed by Diacylglycerol O-acyltransferase

Pathway: De Novo Triacylglycerol Biosynthesis TG(i-22:0/a-13:0/17:0) (PW166986)